Pathway: Nucleotide metabolism - Vibrio parahaemolyticus O1:Kuk FDA_R31
KEGG pathway vpf01232
Organism: Vibrio parahaemolyticus O1:Kuk FDA_R31 (Prokaryotes > Bacteria > other Gammaproteobacteria > Vibrio)
Genes are placed on KEGG's reference pathway by orthology. The organism may not use every step.
Class: Pathway map

Deoxyribonucleotide biosynthesis, ADP/GDP/CDP/UDP => dATP/dGTP/dCTP/dUTP (module M00053, complete in this genome)
1. ADP => dADP. dADP + Thioredoxin disulfide + H2O <=> Thioredoxin + ADP (R02017, EC 1.17.4.1). Catalysed by ribonucleoside-diphosphate reductase alpha chain: M634_11880; ribonucleoside-diphosphate reductase beta chain: M634_11885.
2. dADP <=> dATP. ATP + dADP <=> ADP + dATP (R01137, EC 2.7.4.6). Catalysed by nucleoside-diphosphate kinase: ndk (M634_04915).
3. New starting compound: GDP => dGDP. dGDP + Thioredoxin disulfide + H2O <=> GDP + Thioredoxin (R02019, EC 1.17.4.1). Catalysed by ribonucleoside-diphosphate reductase alpha chain: M634_11880; ribonucleoside-diphosphate reductase beta chain: M634_11885.
4. dGDP <=> dGTP. ATP + dGDP <=> ADP + dGTP (R01857, EC 2.7.4.6). Catalysed by nucleoside-diphosphate kinase: ndk.
5. New starting compound: CDP => dCDP. dCDP + Thioredoxin disulfide + H2O <=> Thioredoxin + CDP (R02024, EC 1.17.4.1). Catalysed by ribonucleoside-diphosphate reductase alpha chain: M634_11880; ribonucleoside-diphosphate reductase beta chain: M634_11885.
6. dCDP <=> dCTP. ATP + dCDP <=> ADP + dCTP (R02326, EC 2.7.4.6). Catalysed by nucleoside-diphosphate kinase: ndk.
7. New starting compound: UDP <=> dUDP. dUDP + Thioredoxin disulfide + H2O <=> Thioredoxin + UDP (R02018, EC 1.17.4.1). Catalysed by ribonucleoside-diphosphate reductase alpha chain: M634_11880; ribonucleoside-diphosphate reductase beta chain: M634_11885.
8. dUDP <=> dUTP. ATP + dUDP <=> ADP + dUTP (R02331, EC 2.7.4.6). Catalysed by nucleoside-diphosphate kinase: ndk.

Guanine ribonucleotide biosynthesis, IMP => GDP,GTP (module M00050, complete in this genome)
1. IMP => Xanthosine 5'-phosphate. IMP + NAD+ + H2O <=> Xanthosine 5'-phosphate + NADH + H+ (R01130, EC 1.1.1.205). Catalysed by IMP dehydrogenase: M634_04970.
2. Xanthosine 5'-phosphate => GMP. ATP + Xanthosine 5'-phosphate + Ammonia <=> AMP + Diphosphate + GMP (R01230, EC 6.3.5.2). Catalysed by GMP synthase (glutamine-hydrolysing): guaA (M634_04975). Alternatively: ATP + Xanthosine 5'-phosphate + L-Glutamine + H2O <=> AMP + Diphosphate + GMP + L-Glutamate (R01231, EC 6.3.5.2). Catalysed by GMP synthase (glutamine-hydrolysing): guaA.
3. GMP <=> GDP. ATP + GMP <=> ADP + GDP (R00332, EC 2.7.4.8). Catalysed by guanylate kinase: M634_02810.
4. GDP <=> GTP. ATP + GDP <=> ADP + GTP (R00330, EC 2.7.4.6). Catalysed by nucleoside-diphosphate kinase: ndk.

Pyrimidine ribonucleotide biosynthesis, UMP => UDP/UTP,CDP/CTP (module M00052, complete in this genome)
1. UMP <=> UDP. ATP + UMP <=> ADP + UDP (R00158, EC 2.7.4.22). Catalysed by uridylate kinase: M634_13975.
2. UDP <=> UTP. ATP + UDP <=> ADP + UTP (R00156, EC 2.7.4.6). Catalysed by nucleoside-diphosphate kinase: ndk.
3. UTP => CTP. ATP + UTP + Ammonia <=> ADP + Orthophosphate + CTP (R00571, EC 6.3.4.2). Catalysed by CTP synthase: pyrG (M634_15240). Alternatively: ATP + UTP + L-Glutamine + H2O <=> ADP + Orthophosphate + CTP + L-Glutamate (R00573, EC 6.3.4.2). Catalysed by CTP synthase: pyrG.
4. CTP <=> CDP. ATP + CDP <=> ADP + CTP (R00570, EC 2.7.4.6). Catalysed by nucleoside-diphosphate kinase: ndk.

Adenine ribonucleotide biosynthesis, IMP => ADP,ATP (module M00049, complete in this genome)
1. IMP => N6-(1,2-Dicarboxyethyl)-AMP. GTP + IMP + L-Aspartate <=> GDP + Orthophosphate + N6-(1,2-Dicarboxyethyl)-AMP (R01135, EC 6.3.4.4). Catalysed by adenylosuccinate synthase: M634_00510, M634_20010.
2. N6-(1,2-Dicarboxyethyl)-AMP => AMP. N6-(1,2-Dicarboxyethyl)-AMP <=> Fumarate + AMP (R01083, EC 4.3.2.2). Catalysed by adenylosuccinate lyase: M634_07560.
3. AMP <=> ADP. ATP + AMP <=> 2 ADP (R00127, EC 2.7.4.3). Catalysed by adenylate kinase: adk (M634_06125).
4. ADP <=> ATP. ATP + NDP <=> ADP + Nucleoside triphosphate (R00331, EC 2.7.4.6). Catalysed by nucleoside-diphosphate kinase: ndk.

Pyrimidine deoxyribonucleotide biosynthesis, UDP => dTTP (module M00938, partly present)
1. UDP <=> dUDP. Reaction R02018 (M634_11880, M634_11885), as in step 7 of module M00053.
2. dUDP <=> dUTP. Reaction R02331 (ndk), as in step 8 of module M00053.
3. dUTP => dUMP. Reaction R02100. No gene is listed for this step.
4. dUMP => dTMP. dUMP + 5,10-Methylenetetrahydrofolate <=> Dihydrofolate + dTMP (R02101, EC 2.1.1.45). Catalysed by thymidylate synthase: M634_04505.
5. dTMP => dTDP. ATP + dTMP <=> ADP + dTDP (R02094, EC 2.7.4.9). Catalysed by dTMP kinase: M634_12445.
6. dTDP <=> dTTP. ATP + dTDP <=> ADP + dTTP (R02093, EC 2.7.4.6). Catalysed by nucleoside-diphosphate kinase: ndk.

Adenine ribonucleotide degradation, AMP => Urate (module M00958, partly present)
1. AMP => IMP. Reaction R00181. No gene is listed for this step.
2. IMP => Inosine. IMP + H2O <=> Inosine + Orthophosphate (R01126, EC 3.1.3.5). Catalysed by 5'-nucleotidase: M634_22230; 5'/3'-nucleotidase: surE (M634_15205); 5'-nucleotidase / UDP-sugar diphosphatase: ushA (M634_05750), ushA (M634_07940).
3. From the substrate of step 1: AMP => Adenosine. AMP + H2O <=> Adenosine + Orthophosphate (R00183, EC 3.1.3.5). Catalysed by 5'-nucleotidase: M634_22230; 5'/3'-nucleotidase: surE; 5'-nucleotidase / UDP-sugar diphosphatase: ushA.
4. Adenosine => Inosine. Adenosine + H2O <=> Inosine + Ammonia (R01560, EC 3.5.4.4). Catalysed by adenosine deaminase: M634_02575; purine-nucleoside/S-methyl-5'-thioadenosine phosphorylase / adenosine deaminase: M634_04675.
5. Inosine <=> Hypoxanthine. Inosine + Orthophosphate <=> Hypoxanthine + alpha-D-Ribose 1-phosphate (R01863, EC 2.4.2.1). Catalysed by purine-nucleoside phosphorylase: deoD (M634_14540), deoD (M634_16840); purine-nucleoside/S-methyl-5'-thioadenosine phosphorylase / adenosine deaminase: M634_04675; purine/pyrimidine-nucleoside phosphorylase: M634_18445.
6. Hypoxanthine => Xanthine. Reaction R01768 or R01769. No gene is listed for this step.
7. Xanthine => Urate. Reaction R02103 or R02107. No gene is listed for this step.

Guanine ribonucleotide degradation, GMP => Urate (module M00959, partly present)
1. GMP => Guanosine. GMP + H2O <=> Guanosine + Orthophosphate (R01227, EC 3.1.3.5). Catalysed by 5'-nucleotidase: M634_22230; 5'/3'-nucleotidase: surE; 5'-nucleotidase / UDP-sugar diphosphatase: ushA.
2. Guanosine <=> Guanine. Guanosine + Orthophosphate <=> Guanine + alpha-D-Ribose 1-phosphate (R02147, EC 2.4.2.1). Catalysed by purine-nucleoside phosphorylase: deoD; purine-nucleoside/S-methyl-5'-thioadenosine phosphorylase / adenosine deaminase: M634_04675; purine/pyrimidine-nucleoside phosphorylase: M634_18445.
3. Guanine => Xanthine. Reaction R01676. No gene is listed for this step.
4. Xanthine => Urate. Reaction R02103 or R02107. No gene is listed for this step.

Further reactions
- AMP => Adenine. AMP + H2O <=> Adenine + D-Ribose 5-phosphate (R00182, EC 3.2.2.4). Catalysed by pyrimidine/purine-5'-nucleotide nucleosidase: M634_05410.
- Adenine <=> AMP. AMP + Diphosphate <=> Adenine + 5-Phospho-alpha-D-ribose 1-diphosphate (R00190, EC 2.4.2.7). Catalysed by adenine phosphoribosyltransferase: M634_13300.
- Adenine => Hypoxanthine. Adenine + H2O <=> Hypoxanthine + Ammonia (R01244, EC 3.5.4.2). Catalysed by adenine deaminase: M634_20200.
- Hypoxanthine => IMP. IMP + Diphosphate <=> Hypoxanthine + 5-Phospho-alpha-D-ribose 1-diphosphate (R01132, EC 2.4.2.8). Catalysed by hypoxanthine phosphoribosyltransferase: M634_14950.
- GMP => IMP. IMP + Ammonia + NADP+ <=> GMP + NADPH + H+ (R01134, EC 1.7.1.7). Catalysed by GMP reductase: M634_20770.
- dGTP => Deoxyguanosine. dGTP + H2O <=> Deoxyguanosine + Triphosphate (R01856, EC 3.1.5.1). Catalysed by dGTPase: M634_06635.
- dGMP => Deoxyguanosine. dGMP + H2O <=> Deoxyguanosine + Orthophosphate (R01968, EC 3.1.3.5, 3.1.3.89). Catalysed by 5'-nucleotidase: M634_22230; 5'/3'-nucleotidase: surE; 5'-deoxynucleotidase: M634_06640; 5'-nucleotidase / UDP-sugar diphosphatase: ushA.
- Deoxyguanosine <=> Guanine. Deoxyguanosine + Orthophosphate <=> Guanine + 2-Deoxy-D-ribose 1-phosphate (R01969, EC 2.4.2.1). Catalysed by purine-nucleoside phosphorylase: deoD.
- Guanine => GMP. GMP + Diphosphate <=> Guanine + 5-Phospho-alpha-D-ribose 1-diphosphate (R01229, EC 2.4.2.22, 2.4.2.8). Catalysed by hypoxanthine phosphoribosyltransferase: M634_14950; xanthine phosphoribosyltransferase: M634_05285.
- dGMP <=> dGDP. ATP + dGMP <=> ADP + dGDP (R02090, EC 2.7.4.8). Catalysed by guanylate kinase: M634_02810.
- CMP => Cytosine. CMP + H2O <=> Cytosine + D-Ribose 5-phosphate (R00510, EC 3.2.2.10). Catalysed by pyrimidine/purine-5'-nucleotide nucleosidase: M634_05410.
- Cytosine => Uracil. Cytosine + H2O <=> Uracil + Ammonia (R00974, EC 3.5.4.1). Catalysed by cytosine/creatinine deaminase: M634_20350.
- Uracil => UMP. UMP + Diphosphate <=> Uracil + 5-Phospho-alpha-D-ribose 1-diphosphate (R00966, EC 2.4.2.9). Catalysed by uracil phosphoribosyltransferase: upp (M634_13815).
- UMP => Uridine. UMP + H2O <=> Uridine + Orthophosphate (R00963, EC 3.1.3.5, 3.1.3.-). Catalysed by 5'-nucleotidase: M634_22230; 5'/3'-nucleotidase: surE; pyrimidine 5'-nucleotidase: M634_19275; 5'-nucleotidase / UDP-sugar diphosphatase: ushA.
- Uridine => UMP. ATP + Uridine <=> ADP + UMP (R00964, EC 2.7.1.48). Catalysed by uridine kinase: M634_12535.
- UMP => Uracil. UMP + H2O <=> Uracil + D-Ribose 5-phosphate (R12955, EC 3.2.2.10). Catalysed by pyrimidine/purine-5'-nucleotide nucleosidase: M634_05410.
- Uridine => UMP. GTP + Uridine <=> GDP + UMP (R00968, EC 2.7.1.48). Catalysed by uridine kinase: M634_12535.
- Uridine <=> Uracil. Uridine + Orthophosphate <=> Uracil + alpha-D-Ribose 1-phosphate (R01876, EC 2.4.2.2, 2.4.2.3). Catalysed by uridine phosphorylase: M634_06825, M634_21145; purine/pyrimidine-nucleoside phosphorylase: M634_18445.
- CMP => Cytidine. CMP + H2O <=> Cytidine + Orthophosphate (R00511, EC 3.1.3.5, 3.1.3.-). Catalysed by 5'-nucleotidase: M634_22230; 5'/3'-nucleotidase: surE; pyrimidine 5'-nucleotidase: M634_19275; 5'-nucleotidase / UDP-sugar diphosphatase: ushA.
- Cytidine => CMP. ATP + Cytidine <=> ADP + CMP (R00513, EC 2.7.1.48). Catalysed by uridine kinase: M634_12535.
- CMP <=> CDP. ATP + CMP <=> ADP + CDP (R00512, EC 2.7.4.25). Catalysed by CMP/dCMP kinase: M634_12350.
- Cytidine => CMP. GTP + Cytidine <=> GDP + CMP (R00517, EC 2.7.1.48). Catalysed by uridine kinase: M634_12535.
- Cytidine => Uridine. Cytidine + H2O <=> Uridine + Ammonia (R01878, EC 3.5.4.5). Catalysed by cytidine deaminase: M634_08400.
- Cytidine <=> Cytosine. Cytidine + Orthophosphate <=> Cytosine + alpha-D-Ribose 1-phosphate (R02296, EC 2.4.2.2). Catalysed by purine/pyrimidine-nucleoside phosphorylase: M634_18445.
- dCMP => dUMP. dCMP + H2O <=> dUMP + Ammonia (R01663, EC 3.5.4.12). Catalysed by dCMP deaminase: M634_20600.
- dUMP => dUDP. ATP + dUMP <=> ADP + dUDP (R02098, EC 2.7.4.9). Catalysed by dTMP kinase: M634_12445.
- dUMP => Deoxyuridine. dUMP + H2O <=> Deoxyuridine + Orthophosphate (R02102, EC 3.1.3.5, 3.1.3.89, 3.1.3.-). Catalysed by 5'-nucleotidase: M634_22230; 5'/3'-nucleotidase: surE; 5'-deoxynucleotidase: M634_06640; pyrimidine 5'-nucleotidase: M634_19275; 5'-nucleotidase / UDP-sugar diphosphatase: ushA.
- Deoxyuridine => dUMP. ATP + Deoxyuridine <=> ADP + dUMP (R02099, EC 2.7.1.21). Catalysed by thymidine kinase: M634_07670.
- dCMP => Deoxycytidine. dCMP + H2O <=> Deoxycytidine + Orthophosphate (R01664, EC 3.1.3.5, 3.1.3.89, 3.1.3.-). Catalysed by 5'-nucleotidase: M634_22230; 5'/3'-nucleotidase: surE; 5'-deoxynucleotidase: M634_06640; pyrimidine 5'-nucleotidase: M634_19275; 5'-nucleotidase / UDP-sugar diphosphatase: ushA.
- dCMP <=> dCDP. ATP + dCMP <=> ADP + dCDP (R01665, EC 2.7.4.25). Catalysed by CMP/dCMP kinase: M634_12350.
- Deoxycytidine => Deoxyuridine. Deoxycytidine + H2O <=> Deoxyuridine + Ammonia (R02485, EC 3.5.4.5). Catalysed by cytidine deaminase: M634_08400.
- dTMP => Thymidine. dTMP + H2O <=> Thymidine + Orthophosphate (R01569, EC 3.1.3.5, 3.1.3.89, 3.1.3.-). Catalysed by 5'-nucleotidase: M634_22230; 5'/3'-nucleotidase: surE; 5'-deoxynucleotidase: M634_06640; pyrimidine 5'-nucleotidase: M634_19275; 5'-nucleotidase / UDP-sugar diphosphatase: ushA.
- Thymidine => dTMP. ATP + Thymidine <=> ADP + dTMP (R01567, EC 2.7.1.21). Catalysed by thymidine kinase: M634_07670.
- dTMP => Thymine. dTMP + H2O <=> Thymine + 2-Deoxy-D-ribose 1-phosphate (R12956, EC 3.2.2.10). Catalysed by pyrimidine/purine-5'-nucleotide nucleosidase: M634_05410.
- Thymidine <=> Thymine. Thymidine + Orthophosphate <=> Thymine + 2-Deoxy-D-ribose 1-phosphate (R01570, EC 2.4.2.2, 2.4.2.4). Catalysed by thymidine phosphorylase: M634_14550; purine/pyrimidine-nucleoside phosphorylase: M634_18445.
- dTTP => dTMP. dTTP + H2O <=> dTMP + Diphosphate (R11323, EC 3.6.1.9, 3.6.1.-). Catalysed by nucleoside triphosphate diphosphatase: mazG (M634_15245); nucleoside triphosphate pyrophosphatase: M634_15975.
- Inosine <=> IMP. ATP + Inosine <=> ADP + IMP (R01131, EC 2.7.1.73). Catalysed by inosine kinase: M634_07580, M634_22140.
- Adenosine <=> Adenine. Adenosine + Orthophosphate <=> Adenine + alpha-D-Ribose 1-phosphate (R01561, EC 2.4.2.1). Catalysed by purine-nucleoside phosphorylase: deoD; purine-nucleoside/S-methyl-5'-thioadenosine phosphorylase / adenosine deaminase: M634_04675; purine/pyrimidine-nucleoside phosphorylase: M634_18445.
- Xanthine => Xanthosine 5'-phosphate. Xanthosine 5'-phosphate + Diphosphate <=> Xanthine + 5-Phospho-alpha-D-ribose 1-diphosphate (R02142, EC 2.4.2.22, 2.4.2.8). Catalysed by hypoxanthine phosphoribosyltransferase: M634_14950; xanthine phosphoribosyltransferase: M634_05285.
- Xanthosine 5'-phosphate => Xanthosine. Xanthosine 5'-phosphate + H2O <=> Xanthosine + Orthophosphate (R02719, EC 3.1.3.5). Catalysed by 5'-nucleotidase: M634_22230; 5'/3'-nucleotidase: surE; 5'-nucleotidase / UDP-sugar diphosphatase: ushA.
- Xanthosine <=> Xanthine. Xanthosine + Orthophosphate <=> Xanthine + alpha-D-Ribose 1-phosphate (R02297, EC 2.4.2.1). Catalysed by purine-nucleoside phosphorylase: deoD; purine/pyrimidine-nucleoside phosphorylase: M634_18445.
- ATP => AMP. ATP + H2O <=> AMP + Diphosphate (R00087, EC 3.6.1.9). Catalysed by nucleoside triphosphate diphosphatase: mazG.
- ATP => dATP. ATP + Formate <=> dATP + CO2 + H2O (R11634, EC 1.1.98.6). Catalysed by ribonucleoside-triphosphate reductase (formate): M634_22650.
- GTP => GMP. GTP + H2O <=> GMP + Diphosphate (R00426, EC 3.6.1.9). Catalysed by nucleoside triphosphate diphosphatase: mazG.
- GTP => dGTP. GTP + Formate <=> dGTP + CO2 + H2O (R11633, EC 1.1.98.6). Catalysed by ribonucleoside-triphosphate reductase (formate): M634_22650.
- UTP => UMP. UTP + H2O <=> UMP + Diphosphate (R00662, EC 3.6.1.9, 3.6.1.-). Catalysed by nucleoside triphosphate diphosphatase: mazG; nucleoside triphosphate pyrophosphatase: M634_15975; UTP pyrophosphatase: M634_08525.
- UTP => dUTP. UTP + Formate <=> dUTP + CO2 + H2O (R11635, EC 1.1.98.6). Catalysed by ribonucleoside-triphosphate reductase (formate): M634_22650.
- CTP => CMP. CTP + H2O <=> CMP + Diphosphate (R00515, EC 3.6.1.9, 3.6.1.-). Catalysed by nucleoside triphosphate diphosphatase: mazG; nucleoside triphosphate pyrophosphatase: M634_15975.
- CTP => dCTP. CTP + Formate <=> dCTP + CO2 + H2O (R11636, EC 1.1.98.6). Catalysed by ribonucleoside-triphosphate reductase (formate): M634_22650.
- Guanosine <=> GMP. ATP + Guanosine <=> ADP + GMP (R01228, EC 2.7.1.73). Catalysed by inosine kinase: M634_07580, M634_22140.
- XTP => Xanthosine 5'-phosphate. XTP + H2O <=> Xanthosine 5'-phosphate + Diphosphate (R02720, EC 3.6.1.66). Catalysed by XTP/dITP diphosphohydrolase: M634_15520.
- dIDP <=> dITP. ATP + dIDP <=> ADP + dITP (R03530, EC 2.7.4.6). Catalysed by nucleoside-diphosphate kinase: ndk.
- dITP => 2'-Deoxyinosine 5'-phosphate. dITP + H2O <=> 2'-Deoxyinosine 5'-phosphate + Diphosphate (R03531, EC 3.6.1.66). Catalysed by XTP/dITP diphosphohydrolase: M634_15520.
- 2'-Deoxyinosine 5'-phosphate => Deoxyinosine. 2'-Deoxyinosine 5'-phosphate + H2O <=> Deoxyinosine + Orthophosphate (R12958, EC 3.1.3.5, 3.1.3.89). Catalysed by 5'-nucleotidase: M634_22230; 5'/3'-nucleotidase: surE; 5'-deoxynucleotidase: M634_06640; 5'-nucleotidase / UDP-sugar diphosphatase: ushA.
- Deoxyinosine <=> Hypoxanthine. Deoxyinosine + Orthophosphate <=> Hypoxanthine + 2-Deoxy-D-ribose 1-phosphate (R02748, EC 2.4.2.1). Catalysed by purine-nucleoside phosphorylase: deoD.
- XTP => XDP. XTP + H2O <=> XDP + Orthophosphate (R12589, EC 3.6.1.73). Catalysed by inosine/xanthosine triphosphatase: yjjX (M634_04645).
- ITP => IDP. ITP + H2O <=> IDP + Orthophosphate (R00719, EC 3.6.1.73). Catalysed by inosine/xanthosine triphosphatase: yjjX.
- IDP <=> ITP. ATP + IDP <=> ADP + ITP (R00722, EC 2.7.4.6). Catalysed by nucleoside-diphosphate kinase: ndk.
- dAMP <=> dADP. ATP + dAMP <=> ADP + dADP (R01547, EC 2.7.4.3). Catalysed by adenylate kinase: adk.
- dAMP => Deoxyadenosine. dAMP + H2O <=> Deoxyadenosine + Orthophosphate (R02088, EC 3.1.3.5, 3.1.3.89). Catalysed by 5'-nucleotidase: M634_22230; 5'/3'-nucleotidase: surE; 5'-deoxynucleotidase: M634_06640; 5'-nucleotidase / UDP-sugar diphosphatase: ushA.
- Deoxyadenosine => Deoxyinosine. Deoxyadenosine + H2O <=> Deoxyinosine + Ammonia (R02556, EC 3.5.4.4). Catalysed by adenosine deaminase: M634_02575.
- Deoxyadenosine <=> Adenine. Deoxyadenosine + Orthophosphate <=> Adenine + 2-Deoxy-D-ribose 1-phosphate (R02557, EC 2.4.2.1). Catalysed by purine-nucleoside phosphorylase: deoD.

Modules complete in this genome
- Adenine ribonucleotide biosynthesis, IMP => ADP,ATP (M00049)
- Guanine ribonucleotide biosynthesis, IMP => GDP,GTP (M00050)
- Pyrimidine ribonucleotide biosynthesis, UMP => UDP/UTP,CDP/CTP (M00052)
- Deoxyribonucleotide biosynthesis, ADP/GDP/CDP/UDP => dATP/dGTP/dCTP/dUTP (M00053)
